# Nucleotide metabolism - Staphylococcus muscae
KEGG pathway smus01232
Organism: Staphylococcus muscae (Prokaryotes > Bacteria > Bacilli > Staphylococcus)
The steps and any description are KEGG's general ones. This genome's genes are matched to them by orthology.
Only part of this genome's gene assignments is listed here.
Class: Pathway map

Deoxyribonucleotide biosynthesis, ADP/GDP/CDP/UDP => dATP/dGTP/dCTP/dUTP (module M00053, complete in this genome):
1. ADP => dADP. dADP + Thioredoxin disulfide + H2O <=> Thioredoxin + ADP (R02017, EC 1.17.4.1). Catalysed by ribonucleoside-diphosphate reductase alpha chain: C7J88_09095; ribonucleoside-diphosphate reductase beta chain: nrdF (C7J88_09100).
2. dADP <=> dATP. ATP + dADP <=> ADP + dATP (R01137, EC 2.7.4.6). Catalysed by nucleoside-diphosphate kinase: C7J88_02615.
3. New starting compound: GDP => dGDP. dGDP + Thioredoxin disulfide + H2O <=> GDP + Thioredoxin (R02019, EC 1.17.4.1). Catalysed by ribonucleoside-diphosphate reductase alpha chain: C7J88_09095; ribonucleoside-diphosphate reductase beta chain: nrdF.
4. dGDP <=> dGTP. ATP + dGDP <=> ADP + dGTP (R01857, EC 2.7.4.6). Catalysed by nucleoside-diphosphate kinase: C7J88_02615.
5. New starting compound: CDP => dCDP. dCDP + Thioredoxin disulfide + H2O <=> Thioredoxin + CDP (R02024, EC 1.17.4.1). Catalysed by ribonucleoside-diphosphate reductase alpha chain: C7J88_09095; ribonucleoside-diphosphate reductase beta chain: nrdF.
6. dCDP <=> dCTP. ATP + dCDP <=> ADP + dCTP (R02326, EC 2.7.4.6). Catalysed by nucleoside-diphosphate kinase: C7J88_02615.
7. New starting compound: UDP <=> dUDP. dUDP + Thioredoxin disulfide + H2O <=> Thioredoxin + UDP (R02018, EC 1.17.4.1). Catalysed by ribonucleoside-diphosphate reductase alpha chain: C7J88_09095; ribonucleoside-diphosphate reductase beta chain: nrdF.
8. dUDP <=> dUTP. ATP + dUDP <=> ADP + dUTP (R02331, EC 2.7.4.6). Catalysed by nucleoside-diphosphate kinase: C7J88_02615.

Pyrimidine deoxyribonucleotide biosynthesis, UDP => dTTP (module M00938, complete in this genome):
1. UDP <=> dUDP. Reaction R02018 (C7J88_09095, nrdF), as in step 7 of module M00053.
2. dUDP <=> dUTP. Reaction R02331 (C7J88_02615), as in step 8 of module M00053.
3. dUTP => dUMP. dUTP + H2O <=> dUMP + Diphosphate (R02100, EC 3.6.1.23). Catalysed by dUTP diphosphatase: C7J88_09625.
4. dUMP => dTMP. dUMP + 5,10-Methylenetetrahydrofolate <=> Dihydrofolate + dTMP (R02101, EC 2.1.1.45). Catalysed by thymidylate synthase: C7J88_02785.
5. dTMP => dTDP. ATP + dTMP <=> ADP + dTDP (R02094, EC 2.7.4.9). Catalysed by dTMP kinase: C7J88_07755.
6. dTDP <=> dTTP. ATP + dTDP <=> ADP + dTTP (R02093, EC 2.7.4.6). Catalysed by nucleoside-diphosphate kinase: C7J88_02615.

Guanine ribonucleotide biosynthesis, IMP => GDP,GTP (module M00050, complete in this genome):
1. IMP => Xanthosine 5'-phosphate. IMP + NAD+ + H2O <=> Xanthosine 5'-phosphate + NADH + H+ (R01130, EC 1.1.1.205). Catalysed by IMP dehydrogenase: C7J88_06955.
2. Xanthosine 5'-phosphate => GMP. ATP + Xanthosine 5'-phosphate + Ammonia <=> AMP + Diphosphate + GMP (R01230, EC 6.3.5.2). Catalysed by GMP synthase (glutamine-hydrolysing): C7J88_06950. Alternatively: ATP + Xanthosine 5'-phosphate + L-Glutamine + H2O <=> AMP + Diphosphate + GMP + L-Glutamate (R01231, EC 6.3.5.2). Catalysed by GMP synthase (glutamine-hydrolysing): C7J88_06950.
3. GMP <=> GDP. ATP + GMP <=> ADP + GDP (R00332, EC 2.7.4.8). Catalysed by guanylate kinase: C7J88_00825.
4. GDP <=> GTP. ATP + GDP <=> ADP + GTP (R00330, EC 2.7.4.6). Catalysed by nucleoside-diphosphate kinase: C7J88_02615.

Pyrimidine ribonucleotide biosynthesis, UMP => UDP/UTP,CDP/CTP (module M00052, complete in this genome):
1. UMP <=> UDP. ATP + UMP <=> ADP + UDP (R00158, EC 2.7.4.22). Catalysed by uridylate kinase: C7J88_01160.
2. UDP <=> UTP. ATP + UDP <=> ADP + UTP (R00156, EC 2.7.4.6). Catalysed by nucleoside-diphosphate kinase: C7J88_02615.
3. UTP => CTP. ATP + UTP + Ammonia <=> ADP + Orthophosphate + CTP (R00571, EC 6.3.4.2). Catalysed by CTP synthase: C7J88_04905. Alternatively: ATP + UTP + L-Glutamine + H2O <=> ADP + Orthophosphate + CTP + L-Glutamate (R00573, EC 6.3.4.2). Catalysed by CTP synthase: C7J88_04905.
4. CTP <=> CDP. ATP + CDP <=> ADP + CTP (R00570, EC 2.7.4.6). Catalysed by nucleoside-diphosphate kinase: C7J88_02615.

Adenine ribonucleotide biosynthesis, IMP => ADP,ATP (module M00049, complete in this genome):
1. IMP => N6-(1,2-Dicarboxyethyl)-AMP. GTP + IMP + L-Aspartate <=> GDP + Orthophosphate + N6-(1,2-Dicarboxyethyl)-AMP (R01135, EC 6.3.4.4). Catalysed by adenylosuccinate synthase: C7J88_07275.
2. N6-(1,2-Dicarboxyethyl)-AMP => AMP. N6-(1,2-Dicarboxyethyl)-AMP <=> Fumarate + AMP (R01083, EC 4.3.2.2). Catalysed by adenylosuccinate lyase: C7J88_04265.
3. AMP <=> ADP. ATP + AMP <=> 2 ADP (R00127, EC 2.7.4.3). Catalysed by adenylate kinase: C7J88_05365.
4. ADP <=> ATP. ATP + NDP <=> ADP + Nucleoside triphosphate (R00331, EC 2.7.4.6). Catalysed by nucleoside-diphosphate kinase: C7J88_02615.

Adenine ribonucleotide degradation, AMP => Urate (module M00958, partly present):
1. AMP => IMP. Reaction R00181.
2. IMP => Inosine. IMP + H2O <=> Inosine + Orthophosphate (R01126, EC 3.1.3.5). Catalysed by 5'-nucleotidase: C7J88_09895.
3. From the substrate of step 1: AMP => Adenosine. AMP + H2O <=> Adenosine + Orthophosphate (R00183, EC 3.1.3.5). Catalysed by 5'-nucleotidase: C7J88_09895.
4. Adenosine => Inosine. Adenosine + H2O <=> Inosine + Ammonia (R01560, EC 3.5.4.4). Catalysed by purine-nucleoside/S-methyl-5'-thioadenosine phosphorylase / adenosine deaminase: pgeF (C7J88_00680).
5. Inosine <=> Hypoxanthine. Inosine + Orthophosphate <=> Hypoxanthine + alpha-D-Ribose 1-phosphate (R01863, EC 2.4.2.1). Catalysed by purine-nucleoside phosphorylase: deoD (C7J88_04960), deoD (C7J88_07540); purine-nucleoside/S-methyl-5'-thioadenosine phosphorylase / adenosine deaminase: pgeF.
6. Hypoxanthine => Xanthine. Reaction R01768 or R01769.
7. Xanthine => Urate. Reaction R02103 or R02107.

Guanine ribonucleotide degradation, GMP => Urate (module M00959, partly present):
1. GMP => Guanosine. GMP + H2O <=> Guanosine + Orthophosphate (R01227, EC 3.1.3.5). Catalysed by 5'-nucleotidase: C7J88_09895.
2. Guanosine <=> Guanine. Guanosine + Orthophosphate <=> Guanine + alpha-D-Ribose 1-phosphate (R02147, EC 2.4.2.1). Catalysed by purine-nucleoside phosphorylase: deoD; purine-nucleoside/S-methyl-5'-thioadenosine phosphorylase / adenosine deaminase: pgeF.
3. Guanine => Xanthine. Reaction R01676.
4. Xanthine => Urate. Reaction R02103 or R02107.

Further reactions:
- Adenine <=> AMP. AMP + Diphosphate <=> Adenine + 5-Phospho-alpha-D-ribose 1-diphosphate (R00190, EC 2.4.2.7). Catalysed by adenine phosphoribosyltransferase: C7J88_01775.
- Hypoxanthine => IMP. IMP + Diphosphate <=> Hypoxanthine + 5-Phospho-alpha-D-ribose 1-diphosphate (R01132, EC 2.4.2.8). Catalysed by hypoxanthine phosphoribosyltransferase: hpt (C7J88_07895).
- GMP => IMP. IMP + Ammonia + NADP+ <=> GMP + NADPH + H+ (R01134, EC 1.7.1.7). Catalysed by GMP reductase: guaC (C7J88_03115).
- Deoxyguanosine => dGMP. ATP + Deoxyguanosine <=> ADP + dGMP (R01967, EC 2.7.1.113). Catalysed by deoxyguanosine kinase: C7J88_08235.
- dGMP => Deoxyguanosine. dGMP + H2O <=> Deoxyguanosine + Orthophosphate (R01968, EC 3.1.3.5). Catalysed by 5'-nucleotidase: C7J88_09895.
- Deoxyguanosine <=> Guanine. Deoxyguanosine + Orthophosphate <=> Guanine + 2-Deoxy-D-ribose 1-phosphate (R01969, EC 2.4.2.1). Catalysed by purine-nucleoside phosphorylase: deoD.
- Guanine => GMP. GMP + Diphosphate <=> Guanine + 5-Phospho-alpha-D-ribose 1-diphosphate (R01229, EC 2.4.2.22, 2.4.2.8). Catalysed by hypoxanthine phosphoribosyltransferase: hpt; xanthine phosphoribosyltransferase: xpt (C7J88_06965).
- dGMP <=> dGDP. ATP + dGMP <=> ADP + dGDP (R02090, EC 2.7.4.8). Catalysed by guanylate kinase: C7J88_00825.
- Uracil => UMP. UMP + Diphosphate <=> Uracil + 5-Phospho-alpha-D-ribose 1-diphosphate (R00966, EC 2.4.2.9). Catalysed by uracil phosphoribosyltransferase: C7J88_04820; pyrimidine operon attenuation protein / uracil phosphoribosyltransferase: C7J88_00755.
- UMP => Uridine. UMP + H2O <=> Uridine + Orthophosphate (R00963, EC 3.1.3.5). Catalysed by 5'-nucleotidase: C7J88_09895.
- Uridine => UMP. ATP + Uridine <=> ADP + UMP (R00964, EC 2.7.1.48). Catalysed by uridine kinase: C7J88_01965.
- Uridine => UMP. GTP + Uridine <=> GDP + UMP (R00968, EC 2.7.1.48). Catalysed by uridine kinase: C7J88_01965.
- Uridine <=> Uracil. Uridine + Orthophosphate <=> Uracil + alpha-D-Ribose 1-phosphate (R01876, EC 2.4.2.2). Catalysed by pyrimidine-nucleoside phosphorylase: deoA (C7J88_04955).
- CMP => Cytidine. CMP + H2O <=> Cytidine + Orthophosphate (R00511, EC 3.1.3.5). Catalysed by 5'-nucleotidase: C7J88_09895.
- Cytidine => CMP. ATP + Cytidine <=> ADP + CMP (R00513, EC 2.7.1.48). Catalysed by uridine kinase: C7J88_01965.
- CMP <=> CDP. ATP + CMP <=> ADP + CDP (R00512, EC 2.7.4.25). Catalysed by CMP/dCMP kinase: C7J88_02575.
- Cytidine => CMP. GTP + Cytidine <=> GDP + CMP (R00517, EC 2.7.1.48). Catalysed by uridine kinase: C7J88_01965.
- Cytidine => Uridine. Cytidine + H2O <=> Uridine + Ammonia (R01878, EC 3.5.4.5). Catalysed by cytidine deaminase: cdd (C7J88_02155).
- Cytidine <=> Cytosine. Cytidine + Orthophosphate <=> Cytosine + alpha-D-Ribose 1-phosphate (R02296, EC 2.4.2.2). Catalysed by pyrimidine-nucleoside phosphorylase: deoA.
- dCMP => dUMP. dCMP + H2O <=> dUMP + Ammonia (R01663, EC 3.5.4.12). Catalysed by dCMP deaminase: C7J88_02055.
- dUMP => dUDP. ATP + dUMP <=> ADP + dUDP (R02098, EC 2.7.4.9). Catalysed by dTMP kinase: C7J88_07755.
- dUMP => Deoxyuridine. dUMP + H2O <=> Deoxyuridine + Orthophosphate (R02102, EC 3.1.3.5). Catalysed by 5'-nucleotidase: C7J88_09895.
- Deoxyuridine => dUMP. ATP + Deoxyuridine <=> ADP + dUMP (R02099, EC 2.7.1.21). Catalysed by thymidine kinase: C7J88_04855.
- dCMP => Deoxycytidine. dCMP + H2O <=> Deoxycytidine + Orthophosphate (R01664, EC 3.1.3.5). Catalysed by 5'-nucleotidase: C7J88_09895.
- Deoxycytidine => dCMP. ATP + Deoxycytidine <=> ADP + dCMP (R01666, EC 2.7.1.74). Catalysed by deoxyadenosine/deoxycytidine kinase: C7J88_08230.
- dCMP <=> dCDP. ATP + dCMP <=> ADP + dCDP (R01665, EC 2.7.4.25). Catalysed by CMP/dCMP kinase: C7J88_02575.
- Deoxycytidine => Deoxyuridine. Deoxycytidine + H2O <=> Deoxyuridine + Ammonia (R02485, EC 3.5.4.5). Catalysed by cytidine deaminase: cdd.
- dTMP => Thymidine. dTMP + H2O <=> Thymidine + Orthophosphate (R01569, EC 3.1.3.5). Catalysed by 5'-nucleotidase: C7J88_09895.
- Thymidine => dTMP. ATP + Thymidine <=> ADP + dTMP (R01567, EC 2.7.1.21). Catalysed by thymidine kinase: C7J88_04855.
- Thymidine <=> Thymine. Thymidine + Orthophosphate <=> Thymine + 2-Deoxy-D-ribose 1-phosphate (R01570, EC 2.4.2.2). Catalysed by pyrimidine-nucleoside phosphorylase: deoA.
- Adenosine <=> Adenine. Adenosine + Orthophosphate <=> Adenine + alpha-D-Ribose 1-phosphate (R01561, EC 2.4.2.1). Catalysed by purine-nucleoside phosphorylase: deoD; purine-nucleoside/S-methyl-5'-thioadenosine phosphorylase / adenosine deaminase: pgeF.
- Xanthine => Xanthosine 5'-phosphate. Xanthosine 5'-phosphate + Diphosphate <=> Xanthine + 5-Phospho-alpha-D-ribose 1-diphosphate (R02142, EC 2.4.2.22, 2.4.2.8). Catalysed by hypoxanthine phosphoribosyltransferase: hpt; xanthine phosphoribosyltransferase: xpt.
- Xanthosine 5'-phosphate => Xanthosine. Xanthosine 5'-phosphate + H2O <=> Xanthosine + Orthophosphate (R02719, EC 3.1.3.5). Catalysed by 5'-nucleotidase: C7J88_09895.
- Xanthosine <=> Xanthine. Xanthosine + Orthophosphate <=> Xanthine + alpha-D-Ribose 1-phosphate (R02297, EC 2.4.2.1). Catalysed by purine-nucleoside phosphorylase: deoD.
- ATP => dATP. ATP + Formate <=> dATP + CO2 + H2O (R11634, EC 1.1.98.6). Catalysed by ribonucleoside-triphosphate reductase (formate): C7J88_06815.
- GTP => dGTP. GTP + Formate <=> dGTP + CO2 + H2O (R11633, EC 1.1.98.6). Catalysed by ribonucleoside-triphosphate reductase (formate): C7J88_06815.
- UTP => dUTP. UTP + Formate <=> dUTP + CO2 + H2O (R11635, EC 1.1.98.6). Catalysed by ribonucleoside-triphosphate reductase (formate): C7J88_06815.
- CTP => dCTP. CTP + Formate <=> dCTP + CO2 + H2O (R11636, EC 1.1.98.6). Catalysed by ribonucleoside-triphosphate reductase (formate): C7J88_06815.
- XTP => Xanthosine 5'-phosphate. XTP + H2O <=> Xanthosine 5'-phosphate + Diphosphate (R02720, EC 3.6.1.66). Catalysed by XTP/dITP diphosphohydrolase: C7J88_00575.
- dIDP <=> dITP. ATP + dIDP <=> ADP + dITP (R03530, EC 2.7.4.6). Catalysed by nucleoside-diphosphate kinase: C7J88_02615.
- dITP => 2'-Deoxyinosine 5'-phosphate. dITP + H2O <=> 2'-Deoxyinosine 5'-phosphate + Diphosphate (R03531, EC 3.6.1.66). Catalysed by XTP/dITP diphosphohydrolase: C7J88_00575.
- 2'-Deoxyinosine 5'-phosphate => Deoxyinosine. 2'-Deoxyinosine 5'-phosphate + H2O <=> Deoxyinosine + Orthophosphate (R12958, EC 3.1.3.5). Catalysed by 5'-nucleotidase: C7J88_09895.
- Deoxyinosine <=> Hypoxanthine. Deoxyinosine + Orthophosphate <=> Hypoxanthine + 2-Deoxy-D-ribose 1-phosphate (R02748, EC 2.4.2.1). Catalysed by purine-nucleoside phosphorylase: deoD.
- IDP <=> ITP. ATP + IDP <=> ADP + ITP (R00722, EC 2.7.4.6). Catalysed by nucleoside-diphosphate kinase: C7J88_02615.
- dAMP <=> dADP. ATP + dAMP <=> ADP + dADP (R01547, EC 2.7.4.3). Catalysed by adenylate kinase: C7J88_05365.
- dAMP => Deoxyadenosine. dAMP + H2O <=> Deoxyadenosine + Orthophosphate (R02088, EC 3.1.3.5). Catalysed by 5'-nucleotidase: C7J88_09895.
- Deoxyadenosine => dAMP. ATP + Deoxyadenosine <=> ADP + dAMP (R02089, EC 2.7.1.76). Catalysed by deoxyadenosine/deoxycytidine kinase: C7J88_08230.
- Deoxyadenosine <=> Adenine. Deoxyadenosine + Orthophosphate <=> Adenine + 2-Deoxy-D-ribose 1-phosphate (R02557, EC 2.4.2.1). Catalysed by purine-nucleoside phosphorylase: deoD.

Modules complete in this genome:
- Adenine ribonucleotide biosynthesis, IMP => ADP,ATP (M00049)
- Guanine ribonucleotide biosynthesis, IMP => GDP,GTP (M00050)
- Pyrimidine ribonucleotide biosynthesis, UMP => UDP/UTP,CDP/CTP (M00052)
- Deoxyribonucleotide biosynthesis, ADP/GDP/CDP/UDP => dATP/dGTP/dCTP/dUTP (M00053)
- Pyrimidine deoxyribonucleotide biosynthesis, UDP => dTTP (M00938)
